AGORA2 Salmonella enterica subsp enterica serovar Agona str 67 H 09: Nucleotide sugar metabolism
Organism: Salmonella enterica subsp enterica serovar Agona str 67 H 09
6 reactions and 14 genes.

reaction | equation | compartment | EC | gene rule | PMID
GTP:alpha-D-glucose-1-phosphate guanylyltransferase | D-Glucose 1-phosphate + GTP + H+ => GDP-glucose + Diphosphate | cytosol | - | SA67_RS21270 or WP_000011576.1 | -
CDP-3,6-dideoxy-D-glucose 2-epimerase | CDP-3,6-dideoxy-D-glucose <=> CDP-3,6-dideoxy-D-mannose | cytosol | - | SA67_RS25305 | -
ADP:glucose-1-phosphate adenylyltransferase | ADP + D-Glucose 1-phosphate + H+ <=> ADP alpha-D-glucoside(2-) + phosphate | cytosol | - | WP_001092269.1 | -
Glucose-1-Phosphate Thymidylyltransferase | dTTP + D-Glucose 1-phosphate + H+ => dTDP-glucose(2-) + Diphosphate | cytosol | 2.7.7.24 | WP_000857531.1 or SA67_RS23345 or SA67_RS25290 or WP_000676080.1 | -
DTDPglucose 4, 6-Dehydratase | dTDP-glucose(2-) => dTDP-4-dehydro-6-deoxy-alpha-D-glucose(2-) + H2O | cytosol | 4.2.1.46 | WP_000822143.1 or WP_000697849.1 or SA67_RS23335 or SA67_RS25295 | -
ATP:D-ribose-5-phosphate 1-phosphotransferase | ATP + alpha-D-Ribose 5-phosphate <=> ADP + H+ + D-Ribose 1,5-bisphosphate | cytosol | - | SA67_RS18965 or WP_000068097.1 | -

Genes: SA67_RS21270, WP_000011576.1, SA67_RS25305, WP_001092269.1, WP_000857531.1, SA67_RS23345, SA67_RS25290, WP_000676080.1, SA67_RS18965, WP_000068097.1, WP_000822143.1, WP_000697849.1, SA67_RS23335, SA67_RS25295